AGORA2 Campylobacter jejuni subsp jejuni LMG 9217: Drug metabolism
Organism: Campylobacter jejuni subsp jejuni LMG 9217
5 reactions and 3 genes.

- Chloramphenicol + H+ + NADPH ⇌ H2O + NADP+ + Nitrosochloramphenicol in the cytosol. Chloramphenicol Microbiota nitroreduction, encoded by 889249.3.917.peg or 889249.3.918.peg or 889249.3.919.peg.
- 4 H+ [cytosol] + 0.5 O2 [cytosol] + Ubiquinol-8 [cytosol] → H2O [cytosol] + 4 H+ [periplasm] + Ubiquinone-8 [cytosol]. Cytochrome Cbb3 oxidase (Ubiquinol), periplasmatic, no gene assigned.
- Clonazepam + 3 H+ + 3 NADPH ⇌ 7-Aminoclonazepam + 2 H2O + 3 NADP+ in the cytosol. Clonazepam Microbiota nitroreduction, encoded by 889249.3.917.peg or 889249.3.918.peg or 889249.3.919.peg.
- ATP [cytosol] + H2O [cytosol] + potassium [periplasm] → ADP [cytosol] + H+ [periplasm] + potassium [cytosol] + phosphate [cytosol]. H+/K+ Gastric/Non-Gastric P-ATPase And ABC ATPase, periplasmatic (EC 3.6.3.10, 3.6.3.12), no gene assigned.
- 3 H+ + 3 NADPH + Nitrazepam, Benzalin, Neozepam ⇌ 7-Amino Nitrozepam + 2 H2O + 3 NADP+ in the cytosol. Nitrazepam Microbiota nitroreduction, encoded by 889249.3.917.peg or 889249.3.918.peg or 889249.3.919.peg.

Genes: 889249.3.917.peg, 889249.3.918.peg, 889249.3.919.peg